AGORA 1.03 Clostridium difficile NAP07: Vitamin B6 metabolism
Organism: Clostridium difficile NAP07
8 reactions and 4 genes.

reaction | equation | compartment | EC | gene rule | PMID
4-Hydroxy-L-threonine synthase | Water + O-Phospho-4-hydroxy-L-threonine -> 4-Hydroxy-L-threonine + hydrogenphosphate | cytosol | 4.2.3, 4.2.3.1 | 525258.3.peg.2756 | -
4-hydroxythreonine-4-phosphate dehydrogenase | 2-Amino-3-oxo-4-phosphonooxybutyrate + proton -> 3-Amino-2-oxopropyl phosphate + carbon dioxide | cytosol | - | - | -
Erythrose 4-phosphate dehydrogenase | D-Erythrose 4-phosphate + Water + Nicotinamide adenine dinucleotide <-> 4-Phospho-D-erythronate + 2 proton + Nicotinamide adenine dinucleotide - reduced | cytosol | 1.2.1.72 | 525258.3.peg.2422 or 525258.3.peg.779 | -
Pyridoxamine Kinase | ATP + Pyridoxamine -> ADP + proton + Pyridoxamine 5-phosphate | cytosol | 2.7.1.35 | 525258.3.peg.3028 | -
Pyridoxal Kinase | ATP + Pyridoxal -> ADP + proton + Pyridoxal 5-phosphate | cytosol | 2.7.1.35 | 525258.3.peg.3028 | -
Pyridoxine Kinase | ATP + Pyridoxine -> ADP + proton + Pyridoxine 5-phosphate | cytosol | 2.7.1.35 | 525258.3.peg.3028 | -
Pyridoxine 5-Phosphate Oxidase | O2 + Pyridoxine 5-phosphate -> Hydrogen peroxide + Pyridoxal 5-phosphate | cytosol | - | - | -
pyridoxine 5-phosphate oxidase (anaerboic | Nicotinamide adenine dinucleotide + Pyridoxine 5-phosphate -> proton + Nicotinamide adenine dinucleotide - reduced + Pyridoxal 5-phosphate | cytosol | - | - | -

Genes: 525258.3.peg.2756, 525258.3.peg.2422, 525258.3.peg.779, 525258.3.peg.3028